blankName (saracardoso/Metabolic_Models): Bile acid recycling
Organism: Homo sapiens
33 reactions and 16 genes.

1. MAR01847, EC 3.1.6.2
   H2O + sulfoglycolithocholate => glycolithocholate + H+ + sulfate  (cytosol)
   Genes: STS
   Evidence: PMID 1606923, 10049998 Closed in the default model.

2. MAR01848, EC 6.2.1.7
   AMP + choloyl-CoA + PPi <=> ATP + cholate + CoA  (endoplasmic reticulum)
   Genes: SLC27A5 or SLC27A2
   Evidence: PMID 10749848, 10884298, 438652

3. MAR01875
   cholate [extracellular] + GSH [cytosol] + HCO3- [cytosol] <=> cholate [cytosol] + GSH [extracellular] + HCO3- [extracellular]
   Genes: SLC7A9 or SLCO1A2 or SLCO1B3
   Evidence: PMID 11076394, 11076396, 14579113

4. MAR01885
   glycocholate [extracellular] + HCO3- [cytosol] + S-glutathionyl-ethacrynic acid [cytosol] <=> glycocholate [cytosol] + HCO3- [extracellular] + S-glutathionyl-ethacrynic acid [extracellular]
   Genes: SLC7A9 or SLCO1A2 or SLCO1B3
   Evidence: PMID 11076394, 11076396, 14579113

5. MAR01868
   ATP [cytosol] + glycocholate [cytosol] + H2O [cytosol] => ADP [cytosol] + glycocholate [extracellular] + H+ [cytosol] + Pi [cytosol]
   Genes: ABCB11 or ABCC3 or ABCC4 or SLC51A or SLC51B or ABCC11
   Evidence: PMID 12663868, 17404808, 11076396 Closed in the default model.

6. MAR01862
   glycocholate [extracellular] + Na+ [extracellular] => glycocholate [cytosol] + Na+ [cytosol]
   Genes: SLC10A1 or SLC10A2
   Evidence: PMID 15297262 Closed in the default model.

7. MAR01863
   glycocholate [extracellular] + 2 Na+ [extracellular] => glycocholate [cytosol] + 2 Na+ [cytosol]
   Genes: SLC10A1 or SLC10A2
   Evidence: PMID 11076396, 11819755, 17404808, 6384004 Closed in the default model.

8. MAR01876
   glycocholate [extracellular] + GSH [cytosol] + HCO3- [cytosol] => glycocholate [cytosol] + GSH [extracellular] + HCO3- [extracellular]
   Genes: SLC7A9 or SLCO1A2 or SLCO1B3
   Evidence: PMID 11076394, 11076396, 14579113 Closed in the default model.

9. MAR01886
   chenodiol [extracellular] + glutathionyl-leukotriene C4 [cytosol] + HCO3- [cytosol] <=> chenodiol [cytosol] + glutathionyl-leukotriene C4 [extracellular] + HCO3- [extracellular]
   Genes: SLC7A9 or SLCO1A2 or SLCO1B3
   Evidence: PMID 11076394, 11076396, 14579113

10. MAR01853
   ATP [cytosol] + chenodiol [cytosol] + H2O [cytosol] => ADP [cytosol] + chenodiol [extracellular] + H+ [cytosol] + Pi [cytosol]
   Genes: ABCC2 or ABCC1
   Evidence: PMID 14716480, 15209530, 15297262

11. MAR01864
   chenodiol [extracellular] + 2 Na+ [extracellular] => chenodiol [cytosol] + 2 Na+ [cytosol]
   Genes: SLC10A1 or SLC10A2
   Evidence: PMID 11076396, 11819755, 17404808, 6384004 Closed in the default model.

12. MAR01887
   chenodiol [extracellular] + HCO3- [cytosol] + S-glutathionyl-2-4-dinitrobenzene [cytosol] => chenodiol [cytosol] + HCO3- [extracellular] + S-glutathionyl-2-4-dinitrobenzene [extracellular]
   Genes: SLC7A9 or SLCO1A2 or SLCO1B3
   Evidence: PMID 11076394, 11076396, 14579113 Closed in the default model.

13. MAR01888
   chenodiol [extracellular] + HCO3- [cytosol] + S-glutathionyl-ethacrynic acid [cytosol] => chenodiol [cytosol] + HCO3- [extracellular] + S-glutathionyl-ethacrynic acid [extracellular]
   Genes: SLC7A9 or SLCO1A2 or SLCO1B3
   Evidence: PMID 11076394, 11076396, 14579113 Closed in the default model.

14. MAR01883
   glutathionyl-leukotriene C4 [cytosol] + glycocholate [extracellular] + HCO3- [cytosol] => glutathionyl-leukotriene C4 [extracellular] + glycocholate [cytosol] + HCO3- [extracellular]
   Genes: SLC7A9 or SLCO1A2 or SLCO1B3
   Evidence: PMID 11076394, 11076396, 14579113 Closed in the default model.

15. MAR01884
   glycocholate [extracellular] + HCO3- [cytosol] + S-glutathionyl-2-4-dinitrobenzene [cytosol] => glycocholate [cytosol] + HCO3- [extracellular] + S-glutathionyl-2-4-dinitrobenzene [extracellular]
   Genes: SLC7A9 or SLCO1A2 or SLCO1B3
   Evidence: PMID 11076394, 11076396, 14579113 Closed in the default model.

16. MAR01880
   cholate [extracellular] + glutathionyl-leukotriene C4 [cytosol] + HCO3- [cytosol] => cholate [cytosol] + glutathionyl-leukotriene C4 [extracellular] + HCO3- [extracellular]
   Genes: SLC7A9 or SLCO1A2 or SLCO1B3
   Evidence: PMID 11076394, 11076396, 14579113 Closed in the default model.

17. MAR01881
   cholate [extracellular] + HCO3- [cytosol] + S-glutathionyl-2-4-dinitrobenzene [cytosol] => cholate [cytosol] + HCO3- [extracellular] + S-glutathionyl-2-4-dinitrobenzene [extracellular]
   Genes: SLC7A9 or SLCO1A2 or SLCO1B3
   Evidence: PMID 11076394, 11076396, 14579113 Closed in the default model.

18. MAR01882
   cholate [extracellular] + HCO3- [cytosol] + S-glutathionyl-ethacrynic acid [cytosol] => cholate [cytosol] + HCO3- [extracellular] + S-glutathionyl-ethacrynic acid [extracellular]
   Genes: SLC7A9 or SLCO1A2 or SLCO1B3
   Evidence: PMID 11076394, 11076396, 14579113 Closed in the default model.

19. MAR01896
   ATP [cytosol] + bilirubin-bisglucuronoside [cytosol] + H2O [cytosol] => ADP [cytosol] + bilirubin-bisglucuronoside [extracellular] + H+ [cytosol] + Pi [cytosol]
   Genes: ABCC2 or ABCC1 or ABCC3
   Evidence: PMID 16983557, 16847695 Closed in the default model.

20. MAR01865
   2 Na+ [extracellular] + taurocholate [extracellular] => 2 Na+ [cytosol] + taurocholate [cytosol]
   Genes: SLC10A1 or SLC10A2
   Evidence: PMID 11076396, 11819755, 17404808, 6384004 Closed in the default model.

21. MAR01870
   ATP [cytosol] + H2O [cytosol] + taurocholate [cytosol] => ADP [cytosol] + H+ [cytosol] + Pi [cytosol] + taurocholate [extracellular]
   Genes: ABCB11 or ABCC3 or ABCC4 or SLC51A or SLC51B or ABCC11
   Evidence: PMID 12663868, 17404808, 11076396 Closed in the default model.

22. MAR01877
   GSH [cytosol] + HCO3- [cytosol] + taurocholate [extracellular] => GSH [extracellular] + HCO3- [extracellular] + taurocholate [cytosol]
   Genes: SLC7A9 or SLCO1A2 or SLCO1B3
   Evidence: PMID 11076394, 11076396, 14579113 Closed in the default model.

23. MAR01889
   glutathionyl-leukotriene C4 [cytosol] + HCO3- [cytosol] + taurocholate [extracellular] => glutathionyl-leukotriene C4 [extracellular] + HCO3- [extracellular] + taurocholate [cytosol]
   Genes: SLC7A9 or SLCO1A2 or SLCO1B3
   Evidence: PMID 11076394, 11076396, 14579113 Closed in the default model.

24. MAR01890
   HCO3- [cytosol] + S-glutathionyl-2-4-dinitrobenzene [cytosol] + taurocholate [extracellular] => HCO3- [extracellular] + S-glutathionyl-2-4-dinitrobenzene [extracellular] + taurocholate [cytosol]
   Genes: SLC7A9 or SLCO1A2 or SLCO1B3
   Evidence: PMID 11076394, 11076396, 14579113 Closed in the default model.

25. MAR01891
   HCO3- [cytosol] + S-glutathionyl-ethacrynic acid [cytosol] + taurocholate [extracellular] => HCO3- [extracellular] + S-glutathionyl-ethacrynic acid [extracellular] + taurocholate [cytosol]
   Genes: SLC7A9 or SLCO1A2 or SLCO1B3
   Evidence: PMID 11076394, 11076396, 14579113 Closed in the default model.

26. MAR01866
   2 Na+ [extracellular] + taurochenodeoxycholate [extracellular] => 2 Na+ [cytosol] + taurochenodeoxycholate [cytosol]
   Genes: SLC10A1 or SLC10A2
   Evidence: PMID 11076396, 11819755, 17404808, 6384004 Closed in the default model.

27. MAR01872
   ATP [cytosol] + H2O [cytosol] + taurochenodeoxycholate [cytosol] => ADP [cytosol] + H+ [cytosol] + Pi [cytosol] + taurochenodeoxycholate [extracellular]
   Genes: ABCB11 or ABCC1 or ABCC3 or ABCC4 or SLC51A or SLC51B
   Evidence: PMID 12663868, 17404808, 11076396 Closed in the default model.

28. MAR01879
   GSH [cytosol] + HCO3- [cytosol] + taurochenodeoxycholate [extracellular] => GSH [extracellular] + HCO3- [extracellular] + taurochenodeoxycholate [cytosol]
   Genes: SLC7A9 or SLCO1A2 or SLCO1B3
   Evidence: PMID 11076394, 11076396, 14579113 Closed in the default model.

29. MAR01892
   glutathionyl-leukotriene C4 [cytosol] + HCO3- [cytosol] + taurochenodeoxycholate [extracellular] => glutathionyl-leukotriene C4 [extracellular] + HCO3- [extracellular] + taurochenodeoxycholate [cytosol]
   Genes: SLC7A9 or SLCO1A2 or SLCO1B3
   Evidence: PMID 11076394, 11076396, 14579113 Closed in the default model.

30. MAR01893
   HCO3- [cytosol] + S-glutathionyl-2-4-dinitrobenzene [cytosol] + taurochenodeoxycholate [extracellular] => HCO3- [extracellular] + S-glutathionyl-2-4-dinitrobenzene [extracellular] + taurochenodeoxycholate [cytosol]
   Genes: SLC7A9 or SLCO1A2 or SLCO1B3
   Evidence: PMID 11076394, 11076396, 14579113 Closed in the default model.

31. MAR01894
   HCO3- [cytosol] + S-glutathionyl-ethacrynic acid [cytosol] + taurochenodeoxycholate [extracellular] => HCO3- [extracellular] + S-glutathionyl-ethacrynic acid [extracellular] + taurochenodeoxycholate [cytosol]
   Genes: SLC7A9 or SLCO1A2 or SLCO1B3
   Evidence: PMID 11076394, 11076396, 14579113 Closed in the default model.

32. MAR01867
   glycochenodeoxycholate [extracellular] + 2 Na+ [extracellular] => glycochenodeoxycholate [cytosol] + 2 Na+ [cytosol]
   Genes: SLC10A1 or SLC10A2
   Evidence: PMID 11076396, 11819755, 17404808, 6384004 Closed in the default model.

33. MAR01874
   ATP [cytosol] + glycochenodeoxycholate [cytosol] + H2O [cytosol] => ADP [cytosol] + glycochenodeoxycholate [extracellular] + H+ [cytosol] + Pi [cytosol]
   Genes: ABCB11 or ABCC3 or ABCC4 or SLC51A or SLC51B
   Evidence: PMID 12663868, 17404808, 11076396 Closed in the default model.